322159.8.PATRIC.KEGGprot.bhi (csbl/cdifficile_diet_interactions): D-Alanine metabolism
Organism: an organism or community that the file does not name
3 reactions and 5 genes.
The model file names no subsystems; reactions are grouped by the subsystem or pathway that their identifiers have in BiGG, VMH, KEGG or MetaCyc, so a group may be only a fragment of its pathway.
The model names genes by KEGG entries, such as ste:STER_1701. These are probably homologs, not this organism's own genes.

1. ALAR (rxn38030_c), EC 5.1.1.1
   L-Alanine ⇌ D-Alanine  (cytosol)
   Genes: ste:STER_1701

2. D-Alanine:poly(ribitol phosphate) ligase (AMP-forming) (rxn06227_c), EC 6.1.1.13
   D-Alanine + (Ribitol phosphate)n + ATP ⇌ O-D-Alanyl-poly(ribitol phosphate) + PPi + AMP + H+  (cytosol)
   Genes: stc:str0763 or ssch:LH95_08660 or ste:STER_0802

3. ALAALAr (rxn38070_c), EC 6.3.2.4
   ATP + 2 D-Alanine → ADP + Phosphate + H+ + Ala-Ala  (cytosol)
   Genes: ste:STER_1544